AGORA2 Escherichia coli 96 0932: Aminosugar metabolism
Organism: Escherichia coli 96 0932
18 reactions and 29 genes.

1. N-Acetylneuraminate lyase, EC 4.1.3.3
   N-acetylneuraminate -> N-acetyl-D-mannosamine + Pyruvate  (cytosol)
   Genes: (EC960932_RS05485 or WP_000224714.1) or (WP_000224714.1 or EC960932_RS05485)

2. N-Acetyl-D-Mannosamine Kinase, EC 2.7.1.60
   N-acetyl-D-mannosamine + ATP -> N-acetyl-D-mannosamine 6-phosphate(2-) + ADP + H+  (cytosol)
   Genes: EC960932_RS05500 or WP_000209030.1

3. N-acetylmannosamine 6-phosphate epimerase, EC 5.1.3.9
   N-acetyl-D-mannosamine 6-phosphate(2-) <-> N-acetyl-D-glucosamine 6-phosphate(2-)  (cytosol)
   Genes: EC960932_RS05495 or WP_001301938.1

4. Phosphoacetylglucosamine Mutase, EC 5.4.2.3
   N-acetyl-D-glucosamine 6-phosphate(2-) <-> N-Acetyl-D-glucosamine 1-phosphate  (cytosol)
   Genes: EC960932_RS23505 or WP_000816471.1

5. UDP-N-Acetylglucosamine Diphosphorylase, EC 2.7.7.23
   N-Acetyl-D-glucosamine 1-phosphate + H+ + UTP -> Diphosphate + UDP-N-acetyl-alpha-D-glucosamine(2-)  (cytosol)
   Genes: 1005413.3.4689_5_4.peg

6. UDP-N-acetylglucosamine 2-epimerase, EC 5.1.3.14
   UDP-N-acetyl-alpha-D-glucosamine(2-) <-> UDP-N-acetyl-D-mannosamine  (cytosol)
   Genes: EC960932_RS02555

7. UDP-N-acetyl-D-mannosamine oxidoreductase, EC 1.1.1.336
   H2O + 2 NAD+ + UDP-N-acetyl-D-mannosamine -> 3 H+ + 2 NADH + UDP-N-acetyl-D-mannosaminouronate  (cytosol)
   Genes: WP_000006621.1 or EC960932_RS02550

8. UDP-N-acetyl-D-glucosamine 2-epimerase (Hydrolysis), EC 3.2.1.183, 5.1.3.14, 5.1.3.7
   H2O + UDP-N-acetyl-alpha-D-glucosamine(2-) <-> N-acetyl-D-mannosamine + H+ + UDP  (cytosol)
   Genes: EC960932_RS02555

9. N-Acetyl-D-mannosamine 6-phosphate hydrolase
   N-acetyl-D-mannosamine + phosphate <-> N-acetyl-D-mannosamine 6-phosphate(2-) + H2O  (cytosol)
   Genes: WP_001302045.1

10. UDP-N-Acetylglucosamine 4-Epimerase, EC 5.1.3.7
   UDP-N-acetyl-alpha-D-glucosamine(2-) <-> UDP-N-acetyl-D-galactosamine(2-)  (cytosol)
   Genes: EC960932_RS19430 or (EC960932_RS19430 or WP_001265443.1 or EC960932_RS24330)

11. UDP-N-acetylglucosamine acyltransferase, EC 2.3.1.129
   (R)-3-Hydroxytetradecanoyl-[acyl-carrier protein] + UDP-N-acetyl-alpha-D-glucosamine(2-) <-> acyl carrier protein + UDP-3-O-(3-hydroxytetradecanoyl)-N-acetylglucosamine  (cytosol)
   Genes: EC960932_RS22555 or WP_000565963.1

12. UDP-N-acetylglucosamine 1-carboxyvinyltransferase (EC 2.5.1.7)
   Phosphoenolpyruvate + UDP-N-acetyl-alpha-D-glucosamine(2-) <-> phosphate + UDP-N-acetyl-3-O-(1-carboxyvinyl)-D-glucosamine  (cytosol)
   Genes: EC960932_RS05630 or WP_000357265.1

13. N-Acetylglucosamine-6-Phosphate Deacetylase, EC 3.5.1.25
   N-acetyl-D-glucosamine 6-phosphate(2-) + H2O -> Acetate + D-Glucosamine 6-phosphate  (cytosol)
   Genes: WP_001301829.1 or WP_000271153.1 or EC960932_RS19850

14. Glucosamine-6-Phosphate Deaminase, EC 3.5.99.6
   D-Glucosamine 6-phosphate + H2O -> D-Fructose 6-phosphate + Ammonium  (cytosol)
   Genes: EC960932_RS19845 or WP_001237072.1

15. Glutamine-Fructose-6-Phosphate Transaminase, EC 2.6.1.16
   D-Fructose 6-phosphate + L-glutamine -> D-Glucosamine 6-phosphate + L-glutamate  (cytosol)
   Genes: 1005413.3.4688.peg

16. Hexosaminidase, EC 3.2.1.52
   N,N-diacetylchitobiose + H2O <-> 2 N-acetyl-D-glucosamine  (cytosol)
   Genes: WP_000529292.1

17. UDPglucosamine 4-epimerase
   UDP-glucosamine <-> UDP-galactosamine  (cytosol)
   Genes: EC960932_RS24330 or WP_001265443.1 or EC960932_RS19430

18. Hexokinase (D-Glucosamine:ATP), EC 2.7.1.1, 2.7.1.8
   ATP + D-Glucosamine -> ADP + D-Glucosamine 6-phosphate + H+  (cytosol)
   Genes: WP_001208146.1 or EC960932_RS10480

Genes: EC960932_RS23505, WP_000816471.1, EC960932_RS05485, WP_000224714.1, WP_001301829.1, WP_000271153.1, EC960932_RS19850, WP_000529292.1, EC960932_RS05495, WP_001301938.1, EC960932_RS05500, WP_000209030.1, WP_001302045.1, EC960932_RS24330, WP_001265443.1, EC960932_RS19430, EC960932_RS19845, WP_001237072.1, 1005413.3.4688.peg, WP_001208146.1, EC960932_RS10480, WP_000006621.1, EC960932_RS02550, EC960932_RS02555, EC960932_RS22555, WP_000565963.1, EC960932_RS05630, WP_000357265.1, 1005413.3.4689_5_4.peg